One subsystem of AGORA2 Streptococcus constellatus subsp constellatus SK53, a genome-scale metabolic model of Streptococcus constellatus subsp constellatus SK53, version 2.01: 30 reactions and 35 genes.

1. 6-phospho-beta-glucosidase, EC 3.2.1.86
   Water + Salicin 6-phosphate -> 2-(Hydroxymethyl)phenol + D-Glucose 6-phosphate  (cytosol)
   Genes: g.24158.CDS.1026 or g.24158.CDS.99 or g.24158.CDS.652 or g.24158.CDS.120 or g.24158.CDS.461

2. alpha-D-Glucose 6-phosphate ketol-isomerase, EC 5.3.1.9
   D-Glucose 6-phosphate <-> beta-D-glucose 6-phosphate  (cytosol)
   Genes: g.24158.CDS.682

3. beta-D-Glucose 6-phosphate ketol-isomerase, EC 5.3.1.9
   beta-D-glucose 6-phosphate <-> D-Fructose 6-phosphate  (cytosol)
   Genes: g.24158.CDS.682

4. Phosphofructokinase, EC 2.7.1.11
   ATP + D-Fructose 6-phosphate -> ADP + D-Fructose 1,6-bisphosphate + proton  (cytosol)
   Genes: 1095730.3.1616_22.peg

5. Fructose-Bisphosphate Aldolase, EC 4.1.2.13
   D-Fructose 1,6-bisphosphate <-> Dihydroxyacetone phosphate + Glyceraldehyde 3-phosphate  (cytosol)
   Genes: 1095730.3.1046_5.peg

6. Triose-Phosphate Isomerase, EC 5.3.1.1
   Dihydroxyacetone phosphate <-> Glyceraldehyde 3-phosphate  (cytosol)
   Genes: 1095730.3.1346_45.peg or 1095730.3.452_45.peg

7. Glyceraldehyde-3-Phosphate Dehydrogenase, EC 1.2.1.12, 1.2.1.59
   Glyceraldehyde 3-phosphate + Nicotinamide adenine dinucleotide + hydrogenphosphate <-> 3-Phospho-D-glyceroyl phosphate + proton + Nicotinamide adenine dinucleotide - reduced  (cytosol)
   Genes: 1095730.3.897_11.peg

8. Acylphosphatase, EC 3.6.1.7
   3-Phospho-D-glyceroyl phosphate + Water -> 3-Phospho-D-glycerate + proton + hydrogenphosphate  (cytosol)
   Genes: g.24158.CDS.694

9. Phosphoglycerate Kinase, EC 2.7.2.3
   3-Phospho-D-glycerate + ATP <-> 3-Phospho-D-glyceroyl phosphate + ADP  (cytosol)
   Genes: 1095730.3.951_30.peg

10. Phosphoglycerate Mutase, EC 5.4.2.1, 5.4.2.11, 5.4.2.12
   D-Glycerate 2-phosphate <-> 3-Phospho-D-glycerate  (cytosol)
   Genes: 1095730.3.602_33.peg

11. Fructose-Bisphosphatase, EC 3.1.3.11
   D-Fructose 1,6-bisphosphate + Water -> D-Fructose 6-phosphate + hydrogenphosphate  (cytosol)
   Genes: 1095730.3.801_9.peg

12. Glucose-6-Phosphate Isomerase, EC 5.3.1.9
   D-Glucose 6-phosphate <-> D-Fructose 6-phosphate  (cytosol)
   Genes: 1095730.3.573_27.peg

13. Phosphoglucomutase, EC 5.4.2.2, 5.4.2.5, 5.4.2.8
   D-Glucose 1-phosphate <-> D-Glucose 6-phosphate  (cytosol)
   Genes: g.24158.CDS.1461

14. Salicin 6 phosphate glucohydrolase, EC 3.2.1.86
   Water + Salicin 6-phosphate -> 2-(Hydroxymethyl)phenol + beta-D-glucose 6-phosphate  (cytosol)
   Genes: (g.24158.CDS.120 or g.24158.CDS.461 or g.24158.CDS.652 or g.24158.CDS.1026 or g.24158.CDS.99) or (g.24158.CDS.461 or g.24158.CDS.120 or g.24158.CDS.652 or g.24158.CDS.99 or g.24158.CDS.1026)

15. Arbutin 6-phosphate glucohydrolase, EC 3.2.1.86
   Arbutin 6-phosphate + Water -> D-Glucose 6-phosphate + Hydroquinone  (cytosol)
   Genes: g.24158.CDS.99 or g.24158.CDS.1026 or g.24158.CDS.652 or g.24158.CDS.461 or g.24158.CDS.120

16. Arbutin 6-phosphate glucohydrolase, EC 3.2.1.86
   Arbutin 6-phosphate + Water -> beta-D-glucose 6-phosphate + Hydroquinone  (cytosol)
   Genes: (g.24158.CDS.461 or g.24158.CDS.120 or g.24158.CDS.652 or g.24158.CDS.99 or g.24158.CDS.1026) or (g.24158.CDS.99 or g.24158.CDS.1026 or g.24158.CDS.652 or g.24158.CDS.461 or g.24158.CDS.120)

17. alcohol dehydrogenase (ethanol), EC 1.1.1.1, 1.1.1.71
   Ethanol + Nicotinamide adenine dinucleotide <-> Acetaldehyde + proton + Nicotinamide adenine dinucleotide - reduced  (cytosol)
   Genes: (g.24158.CDS.699 or g.24158.CDS.1469) or (g.24158.CDS.699 or g.24158.CDS.1469)

18. 6-phospho-beta-glucosidase, EC 3.2.1.86
   6-Phospho-beta-D-glucosyl-(1,4)-D-glucose + Water -> D-Glucose 6-phosphate + D-glucose  (cytosol)
   Genes: (g.24158.CDS.99 or g.24158.CDS.1026 or g.24158.CDS.652 or g.24158.CDS.461 or g.24158.CDS.120) or (g.24158.CDS.652 or g.24158.CDS.461 or g.24158.CDS.120 or g.24158.CDS.99 or g.24158.CDS.1026)

19. aldose 1-epimerase (glucose), reversible, EC 5.1.3.3
   beta D-glucose <-> D-glucose  (cytosol)
   Genes: g.24158.CDS.1564

20. Hexokinase (D-Glucose:ATP), EC 2.7.1.1, 2.7.1.2
   ATP + D-glucose -> ADP + D-Glucose 6-phosphate + proton  (cytosol)
   Genes: g.24158.CDS.429

21. Enolase, EC 4.2.1.11
   D-Glycerate 2-phosphate <-> Water + Phosphoenolpyruvate  (cytosol)
   Genes: 1095730.3.62_3.peg

22. Pyruvate Kinase, EC 2.7.1.40
   ADP + proton + Phosphoenolpyruvate -> ATP + Pyruvate  (cytosol)
   Genes: 1095730.3.1617_36.peg

23. L-Lactate Dehydrogenase, EC 1.1.1.27
   L-lactate + Nicotinamide adenine dinucleotide <-> proton + Nicotinamide adenine dinucleotide - reduced + Pyruvate  (cytosol)
   Genes: g.24158.CDS.842 or g.24158.CDS.842

24. Pyruvate,phosphate dikinase., EC 2.7.9.1
   ATP + hydrogenphosphate + Pyruvate -> AMP + proton + Phosphoenolpyruvate + Diphosphate  (cytosol)
   Genes: g.24158.CDS.146

25. fructose-1-phosphate kinase, EC 2.7.1.56
   ATP + D-Fructose 1-phosphate -> ADP + D-Fructose 1,6-bisphosphate + proton  (cytosol)
   Genes: (g.24158.CDS.1522 and g.24158.CDS.119) or g.24158.CDS.112

26. glucose-1-phosphate adenylyltransferase, EC 2.7.7.27
   ATP + D-Glucose 1-phosphate + proton -> ADP alpha-D-glucoside(2-) + Diphosphate  (cytosol)
   Genes: g.24158.CDS.396 and g.24158.CDS.961

27. ATPD-glucose 6-phosphotransferase, EC 2.7.1.1
   ATP + beta D-glucose -> ADP + beta-D-glucose 6-phosphate + proton  (cytosol)
   Genes: g.24158.CDS.429

28. pyruvate dehydrogenase (dihydrolipoamide) reversible, EC 2.3.1.12
   S-Acetyldihydrolipoamide + Coenzyme A <-> Acetyl-CoA + dihydrolipoamide  (cytosol)
   Genes: g.24158.CDS.8

29. pyruvate dehydrogenase (dihydrolipoamide dehydrogenase), EC 1.8.1.4
   dihydrolipoamide + Nicotinamide adenine dinucleotide -> proton + lipoamide + Nicotinamide adenine dinucleotide - reduced  (cytosol)
   Genes: g.24158.CDS.523 or g.24158.CDS.110

30. Phosphofructokinase, EC 2.7.1.11
   ATP + D-Tagatose 6-phosphate -> ADP + proton + D-Tagatose 1,6-biphosphate  (cytosol)
   Genes: (g.24158.CDS.119 and g.24158.CDS.1522) or g.24158.CDS.1133 or g.24158.CDS.734 or g.24158.CDS.112

Subsystem: Glycolysis/gluconeogenesis